Isoquinoline alkaloid biosynthesis in Bacillus cereus VDM062
Subsystem of AGORA2 Bacillus cereus VDM062, a genome-scale metabolic model of Bacillus cereus VDM062, version 2.01. It holds 3 reactions and 3 genes.

reaction | equation | compartment | EC | gene rule | PMID
SALMMT: S-Adenosyl-L-methionine:unsaturated-phospholipid methyltransferase | S-Adenosyl-L-methionine + Phospholipid olefinic fatty acid <=> S-Adenosyl-L-homocysteine + H+ + Phospholipid methylene fatty acid | cytosol | - | IKS_RS20925 | -
SAMAMAMT: S-Adenosyl-L-methionine: Avermectin B2a aglycone methyltransferase | Avermectin B2a aglycone + S-Adenosyl-L-methionine <=> S-Adenosyl-L-homocysteine + Avermectin A2a aglycone + H+ | cytosol | - | WP_002186420.1 or IKS_RS22405 | -
SAMCYSMT: S-adenosyl-L-homocysteine:Norgalanthamine N-methyltransferase | S-Adenosyl-L-methionine + Epinorgalanthamine <=> S-Adenosyl-L-homocysteine + Galanthamine + H+ | cytosol | - | WP_002186420.1 or IKS_RS22405 | -

Genes: IKS_RS20925, WP_002186420.1, IKS_RS22405